Glycerolipid metabolism in Saccharomyces cerevisiae S288C (part 2 of 3)
Subsystem of Model Exported from COBRA Toolbox (hongzhonglu/yeast_GEM_multi_omics_analysis), a genome-scale metabolic model of Saccharomyces cerevisiae S288C. It holds 336 reactions and 28 genes.

103. PE (1-16:0, 2-18:1) diacylglycerol (1-16:1, 2-18:1) acyltransferase, ER membrane (r_2928)
   diglyceride (1-16:1, 2-18:1) + phosphatidylethanolamine (1-16:0, 2-18:1) <=> triglyceride (1-16:1, 2-18:1, 3-18:1) + 1-acylglycerophosphoethanolamine (16:0)  (cytoplasm)
   Genes: LRO1

104. PE (1-16:1, 2-18:1) diacylglycerol (1-16:1, 2-18:1) acyltransferase, ER membrane (r_2929)
   diglyceride (1-16:1, 2-18:1) + phosphatidylethanolamine (1-16:1, 2-18:1) <=> triglyceride (1-16:1, 2-18:1, 3-18:1) + 1-acylglycerophosphoethanolamine (16:1)  (cytoplasm)
   Genes: LRO1

105. PE (1-18:0, 2-18:1) diacylglycerol (1-16:1, 2-18:1) acyltransferase, ER membrane (r_2930)
   diglyceride (1-16:1, 2-18:1) + phosphatidylethanolamine (1-18:0, 2-18:1) <=> triglyceride (1-16:1, 2-18:1, 3-18:1) + 1-acylglycerophosphoethanolamine (18:0)  (cytoplasm)
   Genes: LRO1

106. PE (1-18:1, 2-18:1) diacylglycerol (1-16:1, 2-18:1) acyltransferase, ER membrane (r_2931)
   diglyceride (1-16:1, 2-18:1) + phosphatidylethanolamine (1-18:1, 2-18:1) <=> triglyceride (1-16:1, 2-18:1, 3-18:1) + 1-acylglycerophosphoethanolamine (18:1)  (cytoplasm)
   Genes: LRO1

107. PC (1-16:0, 2-18:1) diacylglycerol (1-16:1, 2-18:1) acyltransferase, ER membrane (r_2992)
   diglyceride (1-16:1, 2-18:1) + phosphatidylcholine (1-16:0, 2-18:1) <=> triglyceride (1-16:1, 2-18:1, 3-18:1) + 1-acylglycerophosphocholine (16:0)  (cytoplasm)
   Genes: LRO1

108. PC (1-16:1, 2-18:1) diacylglycerol (1-16:1, 2-18:1) acyltransferase, ER membrane (r_2993)
   diglyceride (1-16:1, 2-18:1) + phosphatidylcholine (1-16:1, 2-18:1) <=> triglyceride (1-16:1, 2-18:1, 3-18:1) + 1-acylglycerophosphocholine (16:1)  (cytoplasm)
   Genes: LRO1

109. PC (1-18:0, 2-18:1) diacylglycerol (1-16:1, 2-18:1) acyltransferase, ER membrane (r_2994)
   diglyceride (1-16:1, 2-18:1) + phosphatidylcholine (1-18:0, 2-18:1) <=> triglyceride (1-16:1, 2-18:1, 3-18:1) + 1-acylglycerophosphocholine (18:0)  (cytoplasm)
   Genes: LRO1

110. PC (1-18:0, 2-16:1) diacylglycerol (1-18:0, 2-18:1) acyltransferase, ER membrane (r_2998)
   diglyceride (1-18:0, 2-18:1) + phosphatidylcholine (1-18:0, 2-16:1) <=> triglyceride (1-18:0, 2-18:1, 3-16:1) + 1-acylglycerophosphocholine (18:0)  (cytoplasm)
   Genes: LRO1

111. PE (1-16:0, 2-16:1) diacylglycerol (1-18:0, 2-18:1) acyltransferase, ER membrane (r_2932)
   diglyceride (1-18:0, 2-18:1) + phosphatidylethanolamine (1-16:0, 2-16:1) <=> triglyceride (1-18:0, 2-18:1, 3-16:1) + 1-acylglycerophosphoethanolamine (16:0)  (cytoplasm)
   Genes: LRO1

112. PE (1-16:1, 2-16:1) diacylglycerol (1-18:0, 2-18:1) acyltransferase, ER membrane (r_2933)
   diglyceride (1-18:0, 2-18:1) + phosphatidylethanolamine (1-16:1, 2-16:1) <=> triglyceride (1-18:0, 2-18:1, 3-16:1) + 1-acylglycerophosphoethanolamine (16:1)  (cytoplasm)
   Genes: LRO1

113. PE (1-18:0, 2-16:1) diacylglycerol (1-18:0, 2-18:1) acyltransferase, ER membrane (r_2934)
   diglyceride (1-18:0, 2-18:1) + phosphatidylethanolamine (1-18:0, 2-16:1) <=> triglyceride (1-18:0, 2-18:1, 3-16:1) + 1-acylglycerophosphoethanolamine (18:0)  (cytoplasm)
   Genes: LRO1

114. PE (1-18:1, 2-16:1) diacylglycerol (1-18:0, 2-18:1) acyltransferase, ER membrane (r_2935)
   diglyceride (1-18:0, 2-18:1) + phosphatidylethanolamine (1-18:1, 2-16:1) <=> triglyceride (1-18:0, 2-18:1, 3-16:1) + 1-acylglycerophosphoethanolamine (18:1)  (cytoplasm)
   Genes: LRO1

115. PC (1-16:0, 2-16:1) diacylglycerol (1-18:0, 2-18:1) acyltransferase, ER membrane (r_2996)
   diglyceride (1-18:0, 2-18:1) + phosphatidylcholine (1-16:0, 2-16:1) <=> triglyceride (1-18:0, 2-18:1, 3-16:1) + 1-acylglycerophosphocholine (16:0)  (cytoplasm)
   Genes: LRO1

116. PC (1-16:1, 2-16:1) diacylglycerol (1-18:0, 2-18:1) acyltransferase, ER membrane (r_2997)
   diglyceride (1-18:0, 2-18:1) + phosphatidylcholine (1-16:1, 2-16:1) <=> triglyceride (1-18:0, 2-18:1, 3-16:1) + 1-acylglycerophosphocholine (16:1)  (cytoplasm)
   Genes: LRO1

117. PC (1-18:1, 2-16:1) diacylglycerol (1-18:0, 2-18:1) acyltransferase, ER membrane (r_2999)
   diglyceride (1-18:0, 2-18:1) + phosphatidylcholine (1-18:1, 2-16:1) <=> triglyceride (1-18:0, 2-18:1, 3-16:1) + 1-acylglycerophosphocholine (18:1)  (cytoplasm)
   Genes: LRO1

118. PC (1-18:1, 2-18:1) diacylglycerol (1-18:0, 2-18:1) acyltransferase, ER membrane (r_3003)
   diglyceride (1-18:0, 2-18:1) + phosphatidylcholine (1-18:1, 2-18:1) <=> triglyceride (1-18:0, 2-18:1, 3-18:1) + 1-acylglycerophosphocholine (18:1)  (cytoplasm)
   Genes: LRO1

119. PE (1-16:0, 2-18:1) diacylglycerol (1-18:0, 2-18:1) acyltransferase, ER membrane (r_2936)
   diglyceride (1-18:0, 2-18:1) + phosphatidylethanolamine (1-16:0, 2-18:1) <=> triglyceride (1-18:0, 2-18:1, 3-18:1) + 1-acylglycerophosphoethanolamine (16:0)  (cytoplasm)
   Genes: LRO1

120. PE (1-16:1, 2-18:1) diacylglycerol (1-18:0, 2-18:1) acyltransferase, ER membrane (r_2937)
   diglyceride (1-18:0, 2-18:1) + phosphatidylethanolamine (1-16:1, 2-18:1) <=> triglyceride (1-18:0, 2-18:1, 3-18:1) + 1-acylglycerophosphoethanolamine (16:1)  (cytoplasm)
   Genes: LRO1

121. PE (1-18:0, 2-18:1) diacylglycerol (1-18:0, 2-18:1) acyltransferase, ER membrane (r_2938)
   diglyceride (1-18:0, 2-18:1) + phosphatidylethanolamine (1-18:0, 2-18:1) <=> triglyceride (1-18:0, 2-18:1, 3-18:1) + 1-acylglycerophosphoethanolamine (18:0)  (cytoplasm)
   Genes: LRO1

122. PE (1-18:1, 2-18:1) diacylglycerol (1-18:0, 2-18:1) acyltransferase, ER membrane (r_2939)
   diglyceride (1-18:0, 2-18:1) + phosphatidylethanolamine (1-18:1, 2-18:1) <=> triglyceride (1-18:0, 2-18:1, 3-18:1) + 1-acylglycerophosphoethanolamine (18:1)  (cytoplasm)
   Genes: LRO1

123. PC (1-16:0, 2-18:1) diacylglycerol (1-18:0, 2-18:1) acyltransferase, ER membrane (r_3000)
   diglyceride (1-18:0, 2-18:1) + phosphatidylcholine (1-16:0, 2-18:1) <=> triglyceride (1-18:0, 2-18:1, 3-18:1) + 1-acylglycerophosphocholine (16:0)  (cytoplasm)
   Genes: LRO1

124. PC (1-16:1, 2-18:1) diacylglycerol (1-18:0, 2-18:1) acyltransferase, ER membrane (r_3001)
   diglyceride (1-18:0, 2-18:1) + phosphatidylcholine (1-16:1, 2-18:1) <=> triglyceride (1-18:0, 2-18:1, 3-18:1) + 1-acylglycerophosphocholine (16:1)  (cytoplasm)
   Genes: LRO1

125. PC (1-18:0, 2-18:1) diacylglycerol (1-18:0, 2-18:1) acyltransferase, ER membrane (r_3002)
   diglyceride (1-18:0, 2-18:1) + phosphatidylcholine (1-18:0, 2-18:1) <=> triglyceride (1-18:0, 2-18:1, 3-18:1) + 1-acylglycerophosphocholine (18:0)  (cytoplasm)
   Genes: LRO1

126. PC (1-18:0, 2-16:1) diacylglycerol (1-18:1, 2-18:1) acyltransferase, ER membrane (r_3006)
   diglyceride (1-18:1, 2-18:1) + phosphatidylcholine (1-18:0, 2-16:1) <=> triglyceride (1-18:1, 2-18:1, 3-16:1) + 1-acylglycerophosphocholine (18:0)  (cytoplasm)
   Genes: LRO1

127. PE (1-16:0, 2-16:1) diacylglycerol (1-18:1, 2-18:1) acyltransferase, ER membrane (r_2940)
   diglyceride (1-18:1, 2-18:1) + phosphatidylethanolamine (1-16:0, 2-16:1) <=> triglyceride (1-18:1, 2-18:1, 3-16:1) + 1-acylglycerophosphoethanolamine (16:0)  (cytoplasm)
   Genes: LRO1

128. PE (1-16:1, 2-16:1) diacylglycerol (1-18:1, 2-18:1) acyltransferase, ER membrane (r_2941)
   diglyceride (1-18:1, 2-18:1) + phosphatidylethanolamine (1-16:1, 2-16:1) <=> triglyceride (1-18:1, 2-18:1, 3-16:1) + 1-acylglycerophosphoethanolamine (16:1)  (cytoplasm)
   Genes: LRO1

129. PE (1-18:0, 2-16:1) diacylglycerol (1-18:1, 2-18:1) acyltransferase, ER membrane (r_2942)
   diglyceride (1-18:1, 2-18:1) + phosphatidylethanolamine (1-18:0, 2-16:1) <=> triglyceride (1-18:1, 2-18:1, 3-16:1) + 1-acylglycerophosphoethanolamine (18:0)  (cytoplasm)
   Genes: LRO1

130. PE (1-18:1, 2-16:1) diacylglycerol (1-18:1, 2-18:1) acyltransferase, ER membrane (r_2943)
   diglyceride (1-18:1, 2-18:1) + phosphatidylethanolamine (1-18:1, 2-16:1) <=> triglyceride (1-18:1, 2-18:1, 3-16:1) + 1-acylglycerophosphoethanolamine (18:1)  (cytoplasm)
   Genes: LRO1

131. PC (1-16:0, 2-16:1) diacylglycerol (1-18:1, 2-18:1) acyltransferase, ER membrane (r_3004)
   diglyceride (1-18:1, 2-18:1) + phosphatidylcholine (1-16:0, 2-16:1) <=> triglyceride (1-18:1, 2-18:1, 3-16:1) + 1-acylglycerophosphocholine (16:0)  (cytoplasm)
   Genes: LRO1

132. PC (1-16:1, 2-16:1) diacylglycerol (1-18:1, 2-18:1) acyltransferase, ER membrane (r_3005)
   diglyceride (1-18:1, 2-18:1) + phosphatidylcholine (1-16:1, 2-16:1) <=> triglyceride (1-18:1, 2-18:1, 3-16:1) + 1-acylglycerophosphocholine (16:1)  (cytoplasm)
   Genes: LRO1

133. PC (1-18:1, 2-16:1) diacylglycerol (1-18:1, 2-18:1) acyltransferase, ER membrane (r_3007)
   diglyceride (1-18:1, 2-18:1) + phosphatidylcholine (1-18:1, 2-16:1) <=> triglyceride (1-18:1, 2-18:1, 3-16:1) + 1-acylglycerophosphocholine (18:1)  (cytoplasm)
   Genes: LRO1

134. PC (1-18:1, 2-18:1) diacylglycerol (1-18:1, 2-18:1) acyltransferase, ER membrane (r_3011)
   diglyceride (1-18:1, 2-18:1) + phosphatidylcholine (1-18:1, 2-18:1) <=> triglyceride (1-18:1, 2-18:1, 3-18:1) + 1-acylglycerophosphocholine (18:1)  (cytoplasm)
   Genes: LRO1

135. PE (1-16:0, 2-18:1) diacylglycerol (1-18:1, 2-18:1) acyltransferase, ER membrane (r_2944)
   diglyceride (1-18:1, 2-18:1) + phosphatidylethanolamine (1-16:0, 2-18:1) <=> triglyceride (1-18:1, 2-18:1, 3-18:1) + 1-acylglycerophosphoethanolamine (16:0)  (cytoplasm)
   Genes: LRO1

136. PE (1-16:1, 2-18:1) diacylglycerol (1-18:1, 2-18:1) acyltransferase, ER membrane (r_2945)
   diglyceride (1-18:1, 2-18:1) + phosphatidylethanolamine (1-16:1, 2-18:1) <=> triglyceride (1-18:1, 2-18:1, 3-18:1) + 1-acylglycerophosphoethanolamine (16:1)  (cytoplasm)
   Genes: LRO1

137. PE (1-18:0, 2-18:1) diacylglycerol (1-18:1, 2-18:1) acyltransferase, ER membrane (r_2946)
   diglyceride (1-18:1, 2-18:1) + phosphatidylethanolamine (1-18:0, 2-18:1) <=> triglyceride (1-18:1, 2-18:1, 3-18:1) + 1-acylglycerophosphoethanolamine (18:0)  (cytoplasm)
   Genes: LRO1

138. PE (1-18:1, 2-18:1) diacylglycerol (1-18:1, 2-18:1) acyltransferase, ER membrane (r_2947)
   diglyceride (1-18:1, 2-18:1) + phosphatidylethanolamine (1-18:1, 2-18:1) <=> triglyceride (1-18:1, 2-18:1, 3-18:1) + 1-acylglycerophosphoethanolamine (18:1)  (cytoplasm)
   Genes: LRO1

139. PC (1-16:0, 2-18:1) diacylglycerol (1-18:1, 2-18:1) acyltransferase, ER membrane (r_3008)
   diglyceride (1-18:1, 2-18:1) + phosphatidylcholine (1-16:0, 2-18:1) <=> triglyceride (1-18:1, 2-18:1, 3-18:1) + 1-acylglycerophosphocholine (16:0)  (cytoplasm)
   Genes: LRO1

140. PC (1-16:1, 2-18:1) diacylglycerol (1-18:1, 2-18:1) acyltransferase, ER membrane (r_3009)
   diglyceride (1-18:1, 2-18:1) + phosphatidylcholine (1-16:1, 2-18:1) <=> triglyceride (1-18:1, 2-18:1, 3-18:1) + 1-acylglycerophosphocholine (16:1)  (cytoplasm)
   Genes: LRO1

141. PC (1-18:0, 2-18:1) diacylglycerol (1-18:1, 2-18:1) acyltransferase, ER membrane (r_3010)
   diglyceride (1-18:1, 2-18:1) + phosphatidylcholine (1-18:0, 2-18:1) <=> triglyceride (1-18:1, 2-18:1, 3-18:1) + 1-acylglycerophosphocholine (18:0)  (cytoplasm)
   Genes: LRO1

142. diacylglycerol acyltransferase (1-16:1, 2-16:1, 3-18:0), ER membrane (r_2386)
   stearoyl-CoA + diglyceride (1-16:1, 2-16:1) => coenzyme A + triglyceride (1-16:1, 2-16:1, 3-18:0)  (cytoplasm)
   Genes: ARE1 or ARE2 or DGA1

143. diacylglycerol acyltransferase (1-16:1, 2-16:1, 3-18:1), ER membrane (r_2394)
   oleoyl-CoA + diglyceride (1-16:1, 2-16:1) => coenzyme A + triglyceride (1-16:1, 2-16:1, 3-18:1)  (cytoplasm)
   Genes: ARE1 or ARE2 or DGA1

144. 1-acyl-sn-glycerol-3-phosphate acyltransferase (1-16:1, 2-18:1), ER membrane (r_2335)
   oleoyl-CoA + 1-acyl-sn-glycerol 3-phosphate (16:1) => coenzyme A + phosphatidate (1-16:1, 2-18:1)  (cytoplasm)
   Genes: SLC1 or ALE1

145. glycerol-3-phosphate acyltransferase (18:0), ER membrane (r_2310)
   2 H+ + stearoyl-CoA + glycerol 3-phosphate => coenzyme A + 1-acyl-sn-glycerol 3-phosphate (18:0)  (cytoplasm)
   Genes: GPT2
   Note: model.S(1281,1002) curated (PR #222)

146. 1-acyl-sn-glycerol-3-phosphate acyltransferase (1-18:0, 2-16:1), ER membrane (r_2336)
   palmitoleoyl-CoA(4-) + 1-acyl-sn-glycerol 3-phosphate (18:0) => coenzyme A + phosphatidate (1-18:0, 2-16:1)  (cytoplasm)
   Genes: ALE1

147. 1-acyl-sn-glycerol-3-phosphate acyltransferase (1-18:0, 2-18:1), ER membrane (r_2337)
   oleoyl-CoA + 1-acyl-sn-glycerol 3-phosphate (18:0) => coenzyme A + phosphatidate (1-18:0, 2-18:1)  (cytoplasm)
   Genes: SLC1 or ALE1

148. glycerol-3-phosphate acyltransferase (18:1), ER membrane (r_2311)
   2 H+ + oleoyl-CoA + glycerol 3-phosphate => coenzyme A + 1-acyl-sn-glycerol 3-phosphate (18:1)  (cytoplasm)
   Genes: GPT2
   Note: model.S(1281,1003) curated (PR #222)

149. 1-acyl-sn-glycerol-3-phosphate acyltransferase (1-18:1, 2-16:1), ER membrane (r_2338)
   palmitoleoyl-CoA(4-) + 1-acyl-sn-glycerol 3-phosphate (18:1) => coenzyme A + phosphatidate (1-18:1, 2-16:1)  (cytoplasm)
   Genes: ALE1

150. 1-acyl-sn-glycerol-3-phosphate acyltransferase (1-18:1, 2-18:1), ER membrane (r_2339)
   oleoyl-CoA + 1-acyl-sn-glycerol 3-phosphate (18:1) => coenzyme A + phosphatidate (1-18:1, 2-18:1)  (cytoplasm)
   Genes: SLC1 or ALE1

151. dihydroxyacetone phosphate acyltransferase (16:0), ER membrane (r_2312)
   2 H+ + palmitoyl-CoA + dihydroxyacetone phosphate => coenzyme A + acylglycerone phosphate (16:0)  (cytoplasm)
   Genes: SCT1 or GPT2
   Note: model.S(1281,1004) curated (PR #222)

152. dihydroxyacetone phosphate acyltransferase (16:1), ER membrane (r_2313)
   2 H+ + palmitoleoyl-CoA(4-) + dihydroxyacetone phosphate => coenzyme A + acylglycerone phosphate (16:1)  (cytoplasm)
   Genes: SCT1 or GPT2
   Note: model.S(1281,1005) curated (PR #222)

153. dihydroxyacetone phosphate acyltransferase (18:0), ER membrane (r_2314)
   2 H+ + stearoyl-CoA + dihydroxyacetone phosphate => coenzyme A + acylglycerone phosphate (18:0)  (cytoplasm)
   Genes: GPT2
   Note: model.S(1281,1006) curated (PR #222)

154. dihydroxyacetone phosphate acyltransferase (18:1), ER membrane (r_2315)
   2 H+ + oleoyl-CoA + dihydroxyacetone phosphate => coenzyme A + acylglycerone phosphate (18:1)  (cytoplasm)
   Genes: GPT2
   Note: model.S(1281,1007) curated (PR #222)

155. glycerol-3-phosphate acyltransferase (16:0), lipid particle (r_2316)
   glycerol 3-phosphate + 2 H+ + palmitoyl-CoA => coenzyme A + 1-acyl-sn-glycerol 3-phosphate (16:0)  (cytoplasm)
   Genes: GPT2
   Note: model.S(1281,1008) curated (PR #222)

156. 1-acyl-sn-glycerol-3-phosphate acyltransferase (1-16:0, 2-18:1), lipid particle (r_2340)
   oleoyl-CoA + 1-acyl-sn-glycerol 3-phosphate (16:0) => coenzyme A + phosphatidate (1-16:0, 2-18:1)  (cytoplasm)
   Genes: SLC1 or TGL4 or TGL5

157. glycerol-3-phosphate acyltransferase (16:1), lipid particle (r_2317)
   glycerol 3-phosphate + 2 H+ + palmitoleoyl-CoA(4-) => coenzyme A + 1-acyl-sn-glycerol 3-phosphate (16:1)  (cytoplasm)
   Genes: GPT2
   Note: model.S(1281,1009) curated (PR #222)

158. 1-acyl-sn-glycerol-3-phosphate acyltransferase (1-16:1, 2-18:1), lipid particle (r_2341)
   oleoyl-CoA + 1-acyl-sn-glycerol 3-phosphate (16:1) => coenzyme A + phosphatidate (1-16:1, 2-18:1)  (cytoplasm)
   Genes: SLC1 or TGL4 or TGL5

159. glycerol-3-phosphate acyltransferase (18:0), lipid particle (r_2318)
   glycerol 3-phosphate + 2 H+ + stearoyl-CoA => coenzyme A + 1-acyl-sn-glycerol 3-phosphate (18:0)  (cytoplasm)
   Genes: GPT2
   Note: model.S(1281,1010) curated (PR #222)

160. 1-acyl-sn-glycerol-3-phosphate acyltransferase (1-18:0, 2-18:1), lipid particle (r_2342)
   oleoyl-CoA + 1-acyl-sn-glycerol 3-phosphate (18:0) => coenzyme A + phosphatidate (1-18:0, 2-18:1)  (cytoplasm)
   Genes: SLC1 or TGL4 or TGL5

161. glycerol-3-phosphate acyltransferase (18:1), lipid particle (r_2319)
   glycerol 3-phosphate + 2 H+ + oleoyl-CoA => coenzyme A + 1-acyl-sn-glycerol 3-phosphate (18:1)  (cytoplasm)
   Genes: GPT2
   Note: model.S(1281,1011) curated (PR #222)

162. 1-acyl-sn-glycerol-3-phosphate acyltransferase (1-18:1, 2-18:1), lipid particle (r_2343)
   oleoyl-CoA + 1-acyl-sn-glycerol 3-phosphate (18:1) => coenzyme A + phosphatidate (1-18:1, 2-18:1)  (cytoplasm)
   Genes: SLC1 or TGL4 or TGL5

163. dihydroxyacetone phosphate acyltransferase (16:0), lipid particle (r_2320)
   dihydroxyacetone phosphate + 2 H+ + palmitoyl-CoA => coenzyme A + acylglycerone phosphate (16:0)  (cytoplasm)
   Genes: GPT2
   Note: model.S(605,1012) curated (PR #222)

164. dihydroxyacetone phosphate acyltransferase (16:1), lipid particle (r_2321)
   dihydroxyacetone phosphate + 2 H+ + palmitoleoyl-CoA(4-) => coenzyme A + acylglycerone phosphate (16:1)  (cytoplasm)
   Genes: GPT2
   Note: model.S(605,1013) curated (PR #222)

165. dihydroxyacetone phosphate acyltransferase (18:0), lipid particle (r_2322)
   dihydroxyacetone phosphate + 2 H+ + stearoyl-CoA => coenzyme A + acylglycerone phosphate (18:0)  (cytoplasm)
   Genes: GPT2
   Note: model.S(605,1014) curated (PR #222)

166. dihydroxyacetone phosphate acyltransferase (18:1), lipid particle (r_2323)
   dihydroxyacetone phosphate + 2 H+ + oleoyl-CoA => coenzyme A + acylglycerone phosphate (18:1)  (cytoplasm)
   Genes: GPT2
   Note: model.S(605,1015) curated (PR #222)

167. PA phosphatase (1-16:1, 2-16:1), Golgi membrane (r_2362)
   H2O + phosphatidate (1-16:1, 2-16:1) => phosphate + diglyceride (1-16:1, 2-16:1) + 2 H+  (cytoplasm)
   Genes: LPP1
   Note: model.S(1640,1054) curated (PR #222)

168. PA phosphatase (1-18:0, 2-18:1), Golgi membrane (r_2365)
   H2O + phosphatidate (1-18:0, 2-18:1) => phosphate + diglyceride (1-18:0, 2-18:1) + 2 H+  (cytoplasm)
   Genes: LPP1
   Note: model.S(1640,1057) curated (PR #222)

169. PA phosphatase (1-18:1, 2-16:1), Golgi membrane (r_2366)
   H2O + phosphatidate (1-18:1, 2-16:1) => phosphate + diglyceride (1-18:1, 2-16:1) + 2 H+  (cytoplasm)
   Genes: LPP1
   Note: model.S(1640,1058) curated (PR #222)

170. diacylglycerol acyltransferase (1-16:0, 2-16:1, 3-16:0), ER membrane (r_2368)
   palmitoyl-CoA + diglyceride (1-16:0, 2-16:1) => coenzyme A + triglyceride (1-16:0, 2-16:1, 3-16:0)  (cytoplasm)
   Genes: ARE1 or ARE2 or DGA1

171. diacylglycerol acyltransferase (1-16:0, 2-18:1, 3-16:0), ER membrane (r_2369)
   palmitoyl-CoA + diglyceride (1-16:0, 2-18:1) => coenzyme A + triglyceride (1-16:0, 2-18:1, 3-16:0)  (cytoplasm)
   Genes: ARE1 or ARE2 or DGA1

172. diacylglycerol acyltransferase (1-16:1, 2-18:1, 3-16:0), ER membrane (r_2371)
   palmitoyl-CoA + diglyceride (1-16:1, 2-18:1) => coenzyme A + triglyceride (1-16:1, 2-18:1, 3-16:0)  (cytoplasm)
   Genes: ARE1 or ARE2 or DGA1

173. diacylglycerol acyltransferase (1-18:0, 2-16:1, 3-16:0), ER membrane (r_2372)
   palmitoyl-CoA + diglyceride (1-18:0, 2-16:1) => coenzyme A + triglyceride (1-18:0, 2-16:1, 3-16:0)  (cytoplasm)
   Genes: ARE1 or ARE2 or DGA1

174. diacylglycerol acyltransferase (1-18:0, 2-18:1, 3-16:0), ER membrane (r_2373)
   palmitoyl-CoA + diglyceride (1-18:0, 2-18:1) => coenzyme A + triglyceride (1-18:0, 2-18:1, 3-16:0)  (cytoplasm)
   Genes: ARE1 or ARE2 or DGA1

175. diacylglycerol acyltransferase (1-18:1, 2-16:1, 3-16:0), ER membrane (r_2374)
   palmitoyl-CoA + diglyceride (1-18:1, 2-16:1) => coenzyme A + triglyceride (1-18:1, 2-16:1, 3-16:0)  (cytoplasm)
   Genes: ARE1 or ARE2 or DGA1

176. diacylglycerol acyltransferase (1-18:1, 2-18:1, 3-16:0), ER membrane (r_2375)
   palmitoyl-CoA + diglyceride (1-18:1, 2-18:1) => coenzyme A + triglyceride (1-18:1, 2-18:1, 3-16:0)  (cytoplasm)
   Genes: ARE1 or ARE2 or DGA1

177. diacylglycerol acyltransferase (1-16:0, 2-16:1, 3-16:1), ER membrane (r_2376)
   palmitoleoyl-CoA(4-) + diglyceride (1-16:0, 2-16:1) => coenzyme A + triglyceride (1-16:0, 2-16:1, 3-16:1)  (cytoplasm)
   Genes: ARE1 or ARE2 or DGA1

178. diacylglycerol acyltransferase (1-16:0, 2-18:1, 3-16:1), ER membrane (r_2377)
   palmitoleoyl-CoA(4-) + diglyceride (1-16:0, 2-18:1) => coenzyme A + triglyceride (1-16:0, 2-18:1, 3-16:1)  (cytoplasm)
   Genes: ARE1 or ARE2 or DGA1

179. diacylglycerol acyltransferase (1-16:1, 2-18:1, 3-16:1), ER membrane (r_2379)
   palmitoleoyl-CoA(4-) + diglyceride (1-16:1, 2-18:1) => coenzyme A + triglyceride (1-16:1, 2-18:1, 3-16:1)  (cytoplasm)
   Genes: ARE1 or ARE2 or DGA1

180. diacylglycerol acyltransferase (1-18:0, 2-16:1, 3-16:1), ER membrane (r_2380)
   palmitoleoyl-CoA(4-) + diglyceride (1-18:0, 2-16:1) => coenzyme A + triglyceride (1-18:0, 2-16:1, 3-16:1)  (cytoplasm)
   Genes: ARE1 or ARE2 or DGA1

181. diacylglycerol acyltransferase (1-18:0, 2-18:1, 3-16:1), ER membrane (r_2381)
   palmitoleoyl-CoA(4-) + diglyceride (1-18:0, 2-18:1) => coenzyme A + triglyceride (1-18:0, 2-18:1, 3-16:1)  (cytoplasm)
   Genes: ARE1 or ARE2 or DGA1

182. diacylglycerol acyltransferase (1-18:1, 2-16:1, 3-16:1), ER membrane (r_2382)
   palmitoleoyl-CoA(4-) + diglyceride (1-18:1, 2-16:1) => coenzyme A + triglyceride (1-18:1, 2-16:1, 3-16:1)  (cytoplasm)
   Genes: ARE1 or ARE2 or DGA1

183. diacylglycerol acyltransferase (1-18:1, 2-18:1, 3-16:1), ER membrane (r_2383)
   palmitoleoyl-CoA(4-) + diglyceride (1-18:1, 2-18:1) => coenzyme A + triglyceride (1-18:1, 2-18:1, 3-16:1)  (cytoplasm)
   Genes: ARE1 or ARE2 or DGA1

184. diacylglycerol acyltransferase (1-16:0, 2-16:1, 3-18:0), ER membrane (r_2384)
   stearoyl-CoA + diglyceride (1-16:0, 2-16:1) => coenzyme A + triglyceride (1-16:0, 2-16:1, 3-18:0)  (cytoplasm)
   Genes: ARE1 or ARE2 or DGA1

185. diacylglycerol acyltransferase (1-16:0, 2-18:1, 3-18:0), ER membrane (r_2385)
   stearoyl-CoA + diglyceride (1-16:0, 2-18:1) => coenzyme A + triglyceride (1-16:0, 2-18:1, 3-18:0)  (cytoplasm)
   Genes: ARE1 or ARE2 or DGA1

186. diacylglycerol acyltransferase (1-16:1, 2-18:1, 3-18:0), ER membrane (r_2387)
   stearoyl-CoA + diglyceride (1-16:1, 2-18:1) => coenzyme A + triglyceride (1-16:1, 2-18:1, 3-18:0)  (cytoplasm)
   Genes: ARE1 or ARE2 or DGA1

187. diacylglycerol acyltransferase (1-18:0, 2-16:1, 3-18:0), ER membrane (r_2388)
   stearoyl-CoA + diglyceride (1-18:0, 2-16:1) => coenzyme A + triglyceride (1-18:0, 2-16:1, 3-18:0)  (cytoplasm)
   Genes: ARE1 or ARE2 or DGA1

188. diacylglycerol acyltransferase (1-18:0, 2-18:1, 3-18:0), ER membrane (r_2389)
   stearoyl-CoA + diglyceride (1-18:0, 2-18:1) => coenzyme A + triglyceride (1-18:0, 2-18:1, 3-18:0)  (cytoplasm)
   Genes: ARE1 or ARE2 or DGA1

189. diacylglycerol acyltransferase (1-18:1, 2-16:1, 3-18:0), ER membrane (r_2390)
   stearoyl-CoA + diglyceride (1-18:1, 2-16:1) => coenzyme A + triglyceride (1-18:1, 2-16:1, 3-18:0)  (cytoplasm)
   Genes: ARE1 or ARE2 or DGA1

190. diacylglycerol acyltransferase (1-18:1, 2-18:1, 3-18:0), ER membrane (r_2391)
   stearoyl-CoA + diglyceride (1-18:1, 2-18:1) => coenzyme A + triglyceride (1-18:1, 2-18:1, 3-18:0)  (cytoplasm)
   Genes: ARE1 or ARE2 or DGA1

191. diacylglycerol acyltransferase (1-16:0, 2-16:1, 3-18:1), ER membrane (r_2392)
   oleoyl-CoA + diglyceride (1-16:0, 2-16:1) => coenzyme A + triglyceride (1-16:0, 2-16:1, 3-18:1)  (cytoplasm)
   Genes: ARE1 or ARE2 or DGA1

192. diacylglycerol acyltransferase (1-16:0, 2-18:1, 3-18:1), ER membrane (r_2393)
   oleoyl-CoA + diglyceride (1-16:0, 2-18:1) => coenzyme A + triglyceride (1-16:0, 2-18:1, 3-18:1)  (cytoplasm)
   Genes: ARE1 or ARE2 or DGA1

193. diacylglycerol acyltransferase (1-16:1, 2-18:1, 3-18:1), ER membrane (r_2395)
   oleoyl-CoA + diglyceride (1-16:1, 2-18:1) => coenzyme A + triglyceride (1-16:1, 2-18:1, 3-18:1)  (cytoplasm)
   Genes: ARE1 or ARE2 or DGA1

194. diacylglycerol acyltransferase (1-18:0, 2-16:1, 3-18:1), ER membrane (r_2396)
   oleoyl-CoA + diglyceride (1-18:0, 2-16:1) => coenzyme A + triglyceride (1-18:0, 2-16:1, 3-18:1)  (cytoplasm)
   Genes: ARE1 or ARE2 or DGA1

195. diacylglycerol acyltransferase (1-18:0, 2-18:1, 3-18:1), ER membrane (r_2397)
   oleoyl-CoA + diglyceride (1-18:0, 2-18:1) => coenzyme A + triglyceride (1-18:0, 2-18:1, 3-18:1)  (cytoplasm)
   Genes: ARE1 or ARE2 or DGA1

196. diacylglycerol acyltransferase (1-18:1, 2-16:1, 3-18:1), ER membrane (r_2398)
   oleoyl-CoA + diglyceride (1-18:1, 2-16:1) => coenzyme A + triglyceride (1-18:1, 2-16:1, 3-18:1)  (cytoplasm)
   Genes: ARE1 or ARE2 or DGA1

197. diacylglycerol acyltransferase (1-18:1, 2-18:1, 3-18:1), ER membrane (r_2399)
   oleoyl-CoA + diglyceride (1-18:1, 2-18:1) => coenzyme A + triglyceride (1-18:1, 2-18:1, 3-18:1)  (cytoplasm)
   Genes: ARE1 or ARE2 or DGA1

198. lysoPA phosphatase (16:0), cytoplasm (r_3240)
   H2O + 1-acyl-sn-glycerol 3-phosphate (16:0) => 2 H+ + phosphate + 1-monoglyceride (16:0)  (cytoplasm)
   Genes: PHM8
   Note: model.S(601,1914) curated (PR #222)

199. lysoPA phosphatase (16:1), cytoplasm (r_3241)
   H2O + 1-acyl-sn-glycerol 3-phosphate (16:1) => 2 H+ + phosphate + 1-monoglyceride (16:1)  (cytoplasm)
   Genes: PHM8
   Note: model.S(601,1915) curated (PR #222)

200. lysoPA phosphatase (18:0), cytoplasm (r_3242)
   H2O + 1-acyl-sn-glycerol 3-phosphate (18:0) => 2 H+ + phosphate + 1-monoglyceride (18:0)  (cytoplasm)
   Genes: PHM8
   Note: model.S(601,1916) curated (PR #222)

201. lysoPA phosphatase (18:1), cytoplasm (r_3243)
   H2O + 1-acyl-sn-glycerol 3-phosphate (18:1) => 2 H+ + phosphate + 1-monoglyceride (18:1)  (cytoplasm)
   Genes: PHM8
   Note: model.S(601,1917) curated (PR #222)

202. lysoPA phosphatase (16:0), vacuolar membrane (r_3244)
   H2O + 1-acyl-sn-glycerol 3-phosphate (16:0) => phosphate + 2 H+ + 1-monoglyceride (16:0)  (cytoplasm)
   Genes: DPP1
   Note: model.S(1658,1918) curated (PR #222)

203. lysoPA phosphatase (16:1), vacuolar membrane (r_3245)
   H2O + 1-acyl-sn-glycerol 3-phosphate (16:1) => phosphate + 2 H+ + 1-monoglyceride (16:1)  (cytoplasm)
   Genes: DPP1
   Note: model.S(1658,1919) curated (PR #222)

204. lysoPA phosphatase (18:0), vacuolar membrane (r_3246)
   H2O + 1-acyl-sn-glycerol 3-phosphate (18:0) => phosphate + 2 H+ + 1-monoglyceride (18:0)  (cytoplasm)
   Genes: DPP1
   Note: model.S(1658,1920) curated (PR #222)

205. lysoPA phosphatase (18:1), vacuolar membrane (r_3247)
   H2O + 1-acyl-sn-glycerol 3-phosphate (18:1) => phosphate + 2 H+ + 1-monoglyceride (18:1)  (cytoplasm)
   Genes: DPP1
   Note: model.S(1658,1921) curated (PR #222)

206. PC phospholipase A2 (1-16:0, 2-16:1), lipid particle (r_3316)
   H2O + phosphatidylcholine (1-16:0, 2-16:1) => H+ + palmitoleate + 1-acylglycerophosphocholine (16:0)  (cytoplasm)
   Genes: TGL4

207. PC phospholipase A2 (1-16:1, 2-16:1), lipid particle (r_3317)
   H2O + phosphatidylcholine (1-16:1, 2-16:1) => H+ + palmitoleate + 1-acylglycerophosphocholine (16:1)  (cytoplasm)
   Genes: TGL4

208. PC phospholipase A2 (1-18:0, 2-16:1), lipid particle (r_3318)
   H2O + phosphatidylcholine (1-18:0, 2-16:1) => H+ + palmitoleate + 1-acylglycerophosphocholine (18:0)  (cytoplasm)
   Genes: TGL4

209. PC phospholipase A2 (1-18:1, 2-16:1), lipid particle (r_3319)
   H2O + phosphatidylcholine (1-18:1, 2-16:1) => H+ + palmitoleate + 1-acylglycerophosphocholine (18:1)  (cytoplasm)
   Genes: TGL4

210. PC phospholipase A2 (1-16:0, 2-18:1), lipid particle (r_3320)
   H2O + phosphatidylcholine (1-16:0, 2-18:1) => H+ + oleate + 1-acylglycerophosphocholine (16:0)  (cytoplasm)
   Genes: TGL4

211. PC phospholipase A2 (1-16:1, 2-18:1), lipid particle (r_3321)
   H2O + phosphatidylcholine (1-16:1, 2-18:1) => H+ + oleate + 1-acylglycerophosphocholine (16:1)  (cytoplasm)
   Genes: TGL4